Amino sugar and nucleotide sugar metabolism in Candidatus Stoquefichus sp. SB1
Subsystem of 1658109.0 (lanl/friendlyNets), a genome-scale metabolic model of Candidatus Stoquefichus sp. SB1. It holds 13 reactions and 18 genes.
The model file names no subsystems; reactions are grouped by the subsystem or pathway that their identifiers have in BiGG, VMH, KEGG or MetaCyc, so a group may be only a fragment of its pathway.

- H2O + MurNAc 6-phosphate ⇌ D-Lactate + H+ + N-Acetyl-D-glucosamine 6-phosphate in the cytosol. N-acetylmuramate 6-phosphate hydro-lyase (N-acetyl-D-glucosamine 6-phosphate forming) (EC 4.2.1.126), encoded by WP_050637694.1.
- N-Acetyl-D-glucosamine 6-phosphate + H2O ⇌ Acetate + D-Glucosamine phosphate in the cytosol. N-Acetyl-D-glucosamine-6-phosphate amidohydrolase (EC 3.5.1.25), encoded by WP_050635712.1 or WP_050637606.1 or WP_050638386.1.
- H2O + D-Glucosamine phosphate → NH3 + D-fructose-6-phosphate in the cytosol. D-glucosamine-6-phosphate aminohydrolase (ketol isomerizing) (EC 3.5.99.6), encoded by WP_050637450.1 or WP_050635873.1 or WP_050635538.1.
- D-Glucosamine1-phosphate ⇌ D-Glucosamine phosphate in the cytosol. D-Glucosamine 1-phosphate 1,6-phosphomutase (EC 5.4.2.10), encoded by WP_050638512.1.
- N-Acetyl-D-glucosamine 6-phosphate ⇌ N-Acetylmannosamine 6-phosphate in the cytosol. N-Acetyl-D-glucosamine 6-phosphate 2-epimerase (EC 5.1.3.9), encoded by WP_050637952.1.
- NADP + UDP-MurNAc ⇌ UDP-N-acetylglucosamine enolpyruvate + NADPH + H+ in the cytosol. UDP-N-acetylmuramate:NADP+ oxidoreductase (EC 1.1.1.158, 1.3.1.98), encoded by WP_050638585.1 or WP_050637118.1.
- D-Glucosamine1-phosphate + Acetyl-CoA → N-Acetyl-D-glucosamine1-phosphate + CoA + H+ in the cytosol. Acetyl-CoA:D-glucosamine-1-phosphate N-acetyltransferase (EC 2.3.1.157), encoded by WP_050636854.1 and WP_050636854.1.
- UTP + N-Acetyl-D-glucosamine1-phosphate → PPi + UDP-N-acetylglucosamine in the cytosol. UTP:N-acetyl-alpha-D-glucosamine-1-phosphate uridylyltransferase (EC 2.7.7.23), encoded by WP_050636854.1 and WP_050636854.1.
- H2O + UDP-N-acetylglucosamine → N-Acetyl-D-mannosamine + UDP in the cytosol. UDP-N-acetyl-D-glucosamine 2-epimerase (EC 3.2.1.183, 5.1.3.14), encoded by WP_050635422.1.
- ATP + N-Acetyl-D-mannosamine → N-Acetylmannosamine 6-phosphate + ADP + H+ in the cytosol. ATP:N-acyl-D-mannosamine 6-phosphotransferase (EC 2.7.1.60), encoded by WP_050637299.1 or WP_050636275.1 or WP_050636081.1 or WP_050637512.1.
- UDP-N-acetylglucosamine ⇌ UDP-N-acetyl-D-mannosamine in the cytosol. UDP-N-acetyl-D-glucosamine 2-epimerase (EC 5.1.3.14), encoded by WP_050635422.1.
- UDP-N-acetylglucosamine + Phosphoenolpyruvate → Phosphate + UDP-N-acetylglucosamine enolpyruvate in the cytosol. Phosphoenolpyruvate:UDP-N-acetyl-D-glucosamine 1-carboxyvinyl-transferase (EC 2.5.1.7), encoded by WP_050638008.1.
- UDP-N-acetylglucosamine → UDP-N-acetyl-D-galactosamine in the cytosol. UDP-N-acetyl-D-glucosamine 4-epimerase (EC 5.1.3.2, 5.1.3.7), no gene assigned.

Genes: WP_050635422.1, WP_050635712.1, WP_050637606.1, WP_050638386.1, WP_050637694.1, WP_050637299.1, WP_050636275.1, WP_050636081.1, WP_050637512.1, WP_050637450.1, WP_050635873.1, WP_050635538.1, WP_050637952.1, WP_050638585.1, WP_050637118.1, WP_050638008.1, WP_050636854.1, WP_050638512.1